De Novo Triacylglycerol Biosynthesis TG(14:1(9Z)/20:3(5Z,8Z,11Z)/18:1(11Z)) (SMP0020881, PW021756)

Organism: Homo sapiens
Category: Metabolic

Summary
A triglyceride (TG, triacylglycerol, TAG, or triacylglyceride) is an ester derived from glycerol and three fatty acids. Triglycerides are the main constituents of body fat in humans and other animals, as well as vegetable fat. They are also present in the blood to enable the bidirectional transference of adipose fat and blood glucose from the liver, and are a major component of human skin oils. (Wikipedia) De novo biosynthesis of triglycerides is also known as the phosphatidic acid pathway, and it is mainly associated with the liver and adipose tissue. All membrane-localized enzymes are coloured dark green in the image. First, dihydroxyacetone phosphate (or glycerone phosphate) from glycolysis is used by the cytosolic enzyme glycerol-3-phosphate dehydrogenase [NAD(+)] to synthesize sn-glycerol 3-phosphate. Second, the mitochondrial outer membrane enzyme glycerol-3-phosphate acyltransferase esterifies an acyl-group to the sn-1 position of sn-glycerol 3-phosphate to form 1-acyl-sn-glycerol 3-phosphate (lysophosphatidic acid or LPA). The next three steps are localized to the endoplasmic reticulum membrane. The enzyme 1-acyl-sn-glycerol-3-phosphate acyltransferase converts LPA into phosphatidic acid (1,2-diacyl-sn-glycerol 3-phosphate) by esterifying an acyl-group to the sn-2 position of the glycerol backbone. Next, magnesium-dependent phosphatidate phosphatase catalyzes the conversion of phosphatidic acid into diacylglycerol. Last, the enzyme diacylglycerol O-acyltransferase synthesizes triacylglycerol from diacylglycerol and a fatty acyl-CoA.

Reactions and transport
1. NADH + Dihydroxyacetone phosphate + Hydrogen Ion => NAD + Glycerol 3-phosphate; enzyme: Glycerol-3-phosphate dehydrogenase [NAD(+)], cytoplasmic (GPD1)
2. Myristoleoyl-CoA + Glycerol 3-phosphate => Coenzyme A + LPA(14:1(9Z)/0:0); enzyme: Glycerol-3-phosphate acyltransferase 1, mitochondrial (GPAM)
3. Meadoyl-CoA + LPA(14:1(9Z)/0:0) => Coenzyme A + PA(14:1(9Z)/20:3(5Z,8Z,11Z)); enzyme: 1-acyl-sn-glycerol-3-phosphate acyltransferase alpha (AGPAT1)
4. Water + PA(14:1(9Z)/20:3(5Z,8Z,11Z)) => DG(14:1(9Z)/20:3(5Z,8Z,11Z)/0:0) + Phosphate; enzyme: Phosphatidate phosphatase LPIN1 (LPIN1)
5. DG(14:1(9Z)/20:3(5Z,8Z,11Z)/0:0) + cis-Vaccenoyl-CoA => Coenzyme A + TG(14:1(9Z)/20:3(5Z,8Z,11Z)/18:1(11Z)); enzyme: Diacylglycerol O-acyltransferase 1 (DGAT1)

Linked pathways
Glycolysis via Dihydroxyacetone phosphate

Proteins
Glycerol-3-phosphate acyltransferase 1, mitochondrial (GPAM, Q9HCL2); Glycerol-3-phosphate dehydrogenase [NAD(+)], cytoplasmic (GPD1, P21695); 1-acyl-sn-glycerol-3-phosphate acyltransferase alpha (AGPAT1, Q99943); Diacylglycerol O-acyltransferase 1 (DGAT1, O75907); Phosphatidate phosphatase LPIN1 (LPIN1, Q14693)

Metabolites
Coenzyme A; DG(14:1(9Z)/20:3(5Z,8Z,11Z)/0:0); Dihydroxyacetone phosphate; Glycerol 3-phosphate; Hydrogen Ion; LPA(14:1(9Z)/0:0); Meadoyl-CoA; Myristoleoyl-CoA; NAD; NADH; PA(14:1(9Z)/20:3(5Z,8Z,11Z)); Phosphate; TG(14:1(9Z)/20:3(5Z,8Z,11Z)/18:1(11Z)); Water; cis-Vaccenoyl-CoA

References
PMID 18238778, PMID 21873652, PMID 16214399, PMID 8944226, PMID 24549054, PMID 7772607, PMID 14702039, PMID 17974005